Fructose and mannose metabolism in Enterococcus faecium UAA1433
Subsystem of AGORA2 Enterococcus faecium UAA1433, a genome-scale metabolic model of Enterococcus faecium UAA1433, version 2.01. It holds 14 reactions and 15 genes.

1. D-Fructose 1-Phosphate D-Glyceraldehyde-3-Phosphate-Lyase, EC 4.1.2.13
   D-Fructose 1-phosphate <-> Dihydroxyacetone phosphate + D-Glyceraldehyde  (cytosol)
   Genes: UA5_RS01740 or UA5_RS09950
   Rhea 30854; KEGG R02568; MetaNetX MNXR99460

2. Rhamnulose-1-phosphate aldolase, EC 4.1.2.19
   L-Rhamnulose 1-phosphate <-> Dihydroxyacetone phosphate + (S)-lactaldehyde  (cytosol)
   Genes: UA5_RS01250
   MetaNetX MNXR84117

3. Hexokinase (D-Mannose:ATP), EC 2.7.1.1, 2.7.1.7
   ATP + D-Mannose -> ADP + proton + D-Mannose 6-phosphate  (cytosol)
   Rhea 11031; KEGG R01326; MetaNetX MNXR95795

4. Mannose-6-Phosphate Isomerase, EC 5.3.1.8
   D-Mannose 6-phosphate <-> D-Fructose 6-phosphate  (cytosol)
   Genes: UA5_RS04505 or UA5_RS07215
   KEGG R01819; MetaNetX MNXR101382

5. D-Fructose-6-phosphate D-erythrose-4-phosphate-lyase, EC 4.1.2.22
   D-Fructose 6-phosphate + hydrogenphosphate -> Acetyl phosphate + D-Erythrose 4-phosphate + Water  (cytosol)
   Genes: UA5_RS11970
   MetaNetX MNXR84793

6. mannitol-1-phosphate 5-dehydrogenase, EC 1.1.1.17
   D-Mannitol 1-phosphate + Nicotinamide adenine dinucleotide <-> D-Fructose 6-phosphate + proton + Nicotinamide adenine dinucleotide - reduced  (cytosol)
   Genes: UA5_RS07255
   MetaNetX MNXR83262

7. sorbitol-6-phosphate dehydrogenase, EC 1.1.1.140
   Nicotinamide adenine dinucleotide + D-Sorbitol 6-phosphate <-> D-Fructose 6-phosphate + proton + Nicotinamide adenine dinucleotide - reduced  (cytosol)
   Genes: UA5_RS12625
   MetaNetX MNXR84172

8. Phosphomannomutase, EC 5.4.2.8
   D-Mannose 1-phosphate <-> D-Mannose 6-phosphate  (cytosol)
   Genes: UA5_RS08995 or UA5_RS02500
   Rhea 11143; KEGG R01818; MetaNetX MNXR101729

9. Mannose-1-Phosphate Guanylyltransferase (GDP), EC 2.7.7.22
   GDP + proton + D-Mannose 1-phosphate -> GDP-alpha-D-mannose(2-) + hydrogenphosphate  (cytosol)
   Genes: UA5_RS02595
   Rhea 12908; KEGG R00883; MetaNetX MNXR101376

10. Alpha-galactosidase (EC 3.2.1.22)
   Water + mannotriose (beta-1,4) <-> D-Galactose + Melibiose  (cytosol)
   Genes: UA5_RS12330
   MetaNetX MNXR79744

11. L-rhamnose isomerase, EC 5.3.1.14
   L-Rhamnose <-> L-Rhamnulose  (cytosol)
   Genes: UA5_RS01245
   MetaNetX MNXR4630

12. rhamnulokinase, EC 2.7.1.5
   ATP + L-Rhamnulose -> ADP + proton + L-Rhamnulose 1-phosphate  (cytosol)
   Genes: UA5_RS01240
   MetaNetX MNXR4631

13. xylose isomerase, EC 5.3.1.5
   D-glucose <-> D-Fructose  (cytosol)
   Genes: UA5_RS08090
   MetaNetX MNXR93649

14. Hexokinase (D-Fructose:ATP), EC 2.7.1.1, 2.7.1.4
   ATP + D-Fructose -> ADP + D-Fructose 6-phosphate + proton  (cytosol)
   KEGG R00867; MetaNetX MNXR100614

Genes: UA5_RS11970, UA5_RS01740, UA5_RS09950, UA5_RS07255, UA5_RS02595, UA5_RS04505, UA5_RS07215, UA5_RS12330, UA5_RS08995, UA5_RS02500, UA5_RS01245, UA5_RS01240, UA5_RS01250, UA5_RS12625, UA5_RS08090